Lactobacillus plantarum strain FlyG2.1.8 (Tjmoutinho/Lactobacillus): Galactose metabolism
Organism: Lactiplantibacillus plantarum
16 reactions and 20 genes.
The model file names no subsystems; reactions are grouped by the subsystem or pathway that their identifiers have in BiGG, VMH, KEGG or MetaCyc, so a group may be only a fragment of its pathway.

1. UDPglucose 4-epimerase, EC 5.1.3.2
   UDP-glucose <-> UDP-galactose  (cytosol)
   Genes: 1590_._603_._peg_._1957 or 1590_._603_._peg_._2624 or 1590_._603_._peg_._620

2. UDP-D-galactopyranose furanomutase, EC 5.4.99.9
   UDP-galactose <-> UDP-D-galacto-1,4-furanose  (cytosol)
   Genes: 1590_._603_._peg_._1202 or 1590_._603_._peg_._753

3. UTP:alpha-D-galactose-1-phosphate uridylyltransferase, EC 2.7.7.10
   UTP + D-Galactose 1-phosphate <-> PPi + UDP-galactose  (cytosol)
   Genes: 1590_._603_._peg_._237 or 1590_._603_._peg_._2623

4. D-Galactose 6-phosphate ketol-isomerase, EC 5.3.1.26
   6-Phospho-D-galactose <-> D-Tagatose 6-phosphate  (cytosol)
   Genes: 1590_._603_._peg_._2694

5. UTP:D-Tagatose 6-phosphate 1-phosphotransferase, EC 2.7.1.11
   UTP + D-Tagatose 6-phosphate <-> UDP + H+ + D-Tagatose 1,6-biphosphate  (cytosol)
   Genes: 1590_._603_._peg_._3190 or 1590_._603_._peg_._714

6. CTP:D-Tagatose 6-phosphate 1-phosphotransferase, EC 2.7.1.11
   CTP + D-Tagatose 6-phosphate <-> H+ + CDP + D-Tagatose 1,6-biphosphate  (cytosol)
   Genes: 1590_._603_._peg_._3190 or 1590_._603_._peg_._714

7. ATP:D-tagatose-6-phosphate 1-phosphotransferase, EC 2.7.1.11, 2.7.1.144, 2.7.1.56
   ATP + D-Tagatose 6-phosphate <-> ADP + H+ + D-Tagatose 1,6-biphosphate  (cytosol)
   Genes: 1590_._603_._peg_._629 or 1590_._603_._peg_._156 or (1590_._603_._peg_._3190 or 1590_._603_._peg_._714) or 1590_._603_._peg_._2625

8. ITP:D-Tagatose 6-phosphate 1-phosphotransferase, EC 2.7.1.11
   ITP + D-Tagatose 6-phosphate <-> H+ + IDP + D-Tagatose 1,6-biphosphate  (cytosol)
   Genes: 1590_._603_._peg_._3190 or 1590_._603_._peg_._714

9. Galactitol-1-phosphate:NAD oxidoreductase, EC 1.1.1.-, 1.1.1.251
   NAD + Galactitol 1-phosphate <-> NADH + H+ + D-Tagatose 6-phosphate  (cytosol)
   Genes: 1590_._603_._peg_._2686 or 1590_._603_._peg_._2686

10. a-galactosidase (stachyose), EC 3.2.1.22
   H2O + Stachyose -> Galactose + Melitose  (cytosol)
   Genes: 1590_._603_._peg_._2628

11. melibiose galactohydrolase, EC 3.2.1.22
   H2O + Melibiose <-> D-Glucose + Galactose  (cytosol)
   Genes: 1590_._603_._peg_._2628

12. ATP:D-galactose 1-phosphotransferase, EC 2.7.1.6
   ATP + Galactose <-> ADP + H+ + D-Galactose 1-phosphate  (cytosol)
   Genes: 1590_._603_._peg_._2625

13. Raffinose galactohydrolase, EC 3.2.1.22
   H2O + Melitose -> Sucrose + Galactose  (cytosol)
   Genes: 1590_._603_._peg_._2628

14. sucrose glucohydrolase, EC 3.2.1.10, 3.2.1.20, 3.2.1.48
   H2O + Sucrose -> D-Glucose + D-Fructose  (cytosol)
   Genes: (1590_._603_._peg_._1388 or 1590_._603_._peg_._1391 or 1590_._603_._peg_._1406) or 1590_._603_._peg_._1613

15. 2-dehydro-3-deoxy-D-galactonate-6-phosphate D-glyceraldehyde-3-phosphate-lyase (pyruvate-forming), EC 4.1.2.21, 4.1.2.55
   2-Dehydro-3-deoxy-D-galactonate 6-phosphate <-> Pyruvate + Glyceraldehyde3-phosphate  (cytosol)
   Genes: 1590_._603_._peg_._3346

16. rxn03838, EC 3.2.1.22
   H2O + Manninotriose -> Galactose + Melibiose  (cytosol)
   Genes: 1590_._603_._peg_._2628